Transport in an organism or community that the file does not name (part 38 of 103)
Subsystem of pcSecKmarx (edkerk/pcSecYeastSpecies), a genome-scale metabolic model of an organism or community that the file does not name. It holds 21455 reactions and 269 genes.
The model file names no subsystems; reactions are grouped by the subsystem or pathway that their identifiers have in BiGG, VMH, KEGG or MetaCyc, so a group may be only a fragment of its pathway.

reaction | equation | compartment | EC | gene rule | PMID
r_0278_rvs_complex_formation | KLMA 70426 folding [peroxisome] → r 0278 rvs complex [cytoplasm] | several | - | - | -
r_0279_fwd_complex_formation | KLMA 70426 folding [peroxisome] → r 0279 fwd complex [cytoplasm] | several | - | - | -
r_0279_rvs_complex_formation | KLMA 70426 folding [peroxisome] → r 0279 rvs complex [cytoplasm] | several | - | - | -
r_0280_1_fwd_complex_formation | KLMA 70426 folding [peroxisome] → r 0280 1 fwd complex [cytoplasm] | several | - | - | -
r_0280_1_rvs_complex_formation | KLMA 70426 folding [peroxisome] → r 0280 1 rvs complex [cytoplasm] | several | - | - | -
r_0281_1_fwd_complex_formation | KLMA 70426 folding [peroxisome] → r 0281 1 fwd complex [cytoplasm] | several | - | - | -
r_0281_1_rvs_complex_formation | KLMA 70426 folding [peroxisome] → r 0281 1 rvs complex [cytoplasm] | several | - | - | -
r_0282_fwd_complex_formation | KLMA 70426 folding [peroxisome] → r 0282 fwd complex [cytoplasm] | several | - | - | -
r_0282_rvs_complex_formation | KLMA 70426 folding [peroxisome] → r 0282 rvs complex [cytoplasm] | several | - | - | -
r_0283_fwd_complex_formation | KLMA 70426 folding [peroxisome] → r 0283 fwd complex [cytoplasm] | several | - | - | -
r_0283_rvs_complex_formation | KLMA 70426 folding [peroxisome] → r 0283 rvs complex [cytoplasm] | several | - | - | -
r_0284_1_fwd_complex_formation | KLMA 70426 folding [peroxisome] → r 0284 1 fwd complex [cytoplasm] | several | - | - | -
r_0284_1_rvs_complex_formation | KLMA 70426 folding [peroxisome] → r 0284 1 rvs complex [cytoplasm] | several | - | - | -
r_0285_fwd_complex_formation | KLMA 70426 folding [peroxisome] → r 0285 fwd complex [cytoplasm] | several | - | - | -
r_0285_rvs_complex_formation | KLMA 70426 folding [peroxisome] → r 0285 rvs complex [cytoplasm] | several | - | - | -
r_0286_fwd_complex_formation | KLMA 70426 folding [peroxisome] → r 0286 fwd complex [cytoplasm] | several | - | - | -
r_0286_rvs_complex_formation | KLMA 70426 folding [peroxisome] → r 0286 rvs complex [cytoplasm] | several | - | - | -
r_0287_1_fwd_complex_formation | KLMA 70426 folding [peroxisome] → r 0287 1 fwd complex [cytoplasm] | several | - | - | -
r_0287_1_rvs_complex_formation | KLMA 70426 folding [peroxisome] → r 0287 1 rvs complex [cytoplasm] | several | - | - | -
r_0288_1_fwd_complex_formation | KLMA 70426 folding [peroxisome] → r 0288 1 fwd complex [cytoplasm] | several | - | - | -
r_0288_1_rvs_complex_formation | KLMA 70426 folding [peroxisome] → r 0288 1 rvs complex [cytoplasm] | several | - | - | -
r_0289_1_fwd_complex_formation | KLMA 70426 folding [peroxisome] → r 0289 1 fwd complex [cytoplasm] | several | - | - | -
r_0289_1_rvs_complex_formation | KLMA 70426 folding [peroxisome] → r 0289 1 rvs complex [cytoplasm] | several | - | - | -
r_0290_1_fwd_complex_formation | KLMA 70426 folding [peroxisome] → r 0290 1 fwd complex [cytoplasm] | several | - | - | -
r_0290_1_rvs_complex_formation | KLMA 70426 folding [peroxisome] → r 0290 1 rvs complex [cytoplasm] | several | - | - | -
r_0291_fwd_complex_formation | KLMA 70426 folding [peroxisome] → r 0291 fwd complex [cytoplasm] | several | - | - | -
r_0291_rvs_complex_formation | KLMA 70426 folding [peroxisome] → r 0291 rvs complex [cytoplasm] | several | - | - | -
r_0292_fwd_complex_formation | KLMA 70426 folding [peroxisome] → r 0292 fwd complex [cytoplasm] | several | - | - | -
r_0292_rvs_complex_formation | KLMA 70426 folding [peroxisome] → r 0292 rvs complex [cytoplasm] | several | - | - | -
r_0293_1_fwd_complex_formation | KLMA 70426 folding [peroxisome] → r 0293 1 fwd complex [cytoplasm] | several | - | - | -
r_0293_1_rvs_complex_formation | KLMA 70426 folding [peroxisome] → r 0293 1 rvs complex [cytoplasm] | several | - | - | -
r_0294_1_fwd_complex_formation | KLMA 70426 folding [peroxisome] → r 0294 1 fwd complex [cytoplasm] | several | - | - | -
r_0294_1_rvs_complex_formation | KLMA 70426 folding [peroxisome] → r 0294 1 rvs complex [cytoplasm] | several | - | - | -
r_0295_fwd_complex_formation | KLMA 70426 folding [peroxisome] → r 0295 fwd complex [cytoplasm] | several | - | - | -
r_0295_rvs_complex_formation | KLMA 70426 folding [peroxisome] → r 0295 rvs complex [cytoplasm] | several | - | - | -
r_0296_fwd_complex_formation | KLMA 70426 folding [peroxisome] → r 0296 fwd complex [cytoplasm] | several | - | - | -
r_0296_rvs_complex_formation | KLMA 70426 folding [peroxisome] → r 0296 rvs complex [cytoplasm] | several | - | - | -
r_0297_1_fwd_complex_formation | KLMA 70426 folding [peroxisome] → r 0297 1 fwd complex [cytoplasm] | several | - | - | -
r_0297_1_rvs_complex_formation | KLMA 70426 folding [peroxisome] → r 0297 1 rvs complex [cytoplasm] | several | - | - | -
r_0298_1_fwd_complex_formation | KLMA 70426 folding [peroxisome] → r 0298 1 fwd complex [cytoplasm] | several | - | - | -
r_0298_1_rvs_complex_formation | KLMA 70426 folding [peroxisome] → r 0298 1 rvs complex [cytoplasm] | several | - | - | -
r_0299_fwd_complex_formation | KLMA 70426 folding [peroxisome] → r 0299 fwd complex [cytoplasm] | several | - | - | -
r_0299_rvs_complex_formation | KLMA 70426 folding [peroxisome] → r 0299 rvs complex [cytoplasm] | several | - | - | -
r_0300_fwd_complex_formation | KLMA 70426 folding [peroxisome] → r 0300 fwd complex [cytoplasm] | several | - | - | -
r_0300_rvs_complex_formation | KLMA 70426 folding [peroxisome] → r 0300 rvs complex [cytoplasm] | several | - | - | -
r_0301_fwd_complex_formation | KLMA 60271 folding [mitochondrion] → r 0301 fwd complex [cytoplasm] | several | - | - | -
r_0301_rvs_complex_formation | KLMA 60271 folding [mitochondrion] → r 0301 rvs complex [cytoplasm] | several | - | - | -
r_0302_fwd_complex_formation | KLMA 60271 folding [mitochondrion] → r 0302 fwd complex [cytoplasm] | several | - | - | -
r_0302_rvs_complex_formation | KLMA 60271 folding [mitochondrion] → r 0302 rvs complex [cytoplasm] | several | - | - | -
r_0303_fwd_complex_formation | KLMA 60271 folding [mitochondrion] → r 0303 fwd complex [cytoplasm] | several | - | - | -
r_0303_rvs_complex_formation | KLMA 60271 folding [mitochondrion] → r 0303 rvs complex [cytoplasm] | several | - | - | -
r_0304_fwd_complex_formation | KLMA 60271 folding [mitochondrion] → r 0304 fwd complex [cytoplasm] | several | - | - | -
r_0304_rvs_complex_formation | KLMA 60271 folding [mitochondrion] → r 0304 rvs complex [cytoplasm] | several | - | - | -
r_0305_fwd_complex_formation | KLMA 60271 folding [mitochondrion] → r 0305 fwd complex [cytoplasm] | several | - | - | -
r_0305_rvs_complex_formation | KLMA 60271 folding [mitochondrion] → r 0305 rvs complex [cytoplasm] | several | - | - | -
r_0306_fwd_complex_formation | KLMA 60271 folding [mitochondrion] → r 0306 fwd complex [cytoplasm] | several | - | - | -
r_0306_rvs_complex_formation | KLMA 60271 folding [mitochondrion] → r 0306 rvs complex [cytoplasm] | several | - | - | -
r_0307_fwd_complex_formation | KLMA 60271 folding [mitochondrion] → r 0307 fwd complex [cytoplasm] | several | - | - | -
r_0307_rvs_complex_formation | KLMA 60271 folding [mitochondrion] → r 0307 rvs complex [cytoplasm] | several | - | - | -
r_0308_fwd_complex_formation | KLMA 60271 folding [mitochondrion] → r 0308 fwd complex [cytoplasm] | several | - | - | -
r_0308_rvs_complex_formation | KLMA 60271 folding [mitochondrion] → r 0308 rvs complex [cytoplasm] | several | - | - | -
r_0309_fwd_complex_formation | KLMA 60271 folding [mitochondrion] → r 0309 fwd complex [cytoplasm] | several | - | - | -
r_0309_rvs_complex_formation | KLMA 60271 folding [mitochondrion] → r 0309 rvs complex [cytoplasm] | several | - | - | -
r_0310_fwd_complex_formation | KLMA 60271 folding [mitochondrion] → r 0310 fwd complex [cytoplasm] | several | - | - | -
r_0310_rvs_complex_formation | KLMA 60271 folding [mitochondrion] → r 0310 rvs complex [cytoplasm] | several | - | - | -
r_0313_complex_formation | KLMA_20722_folding [endoplasmic reticulum] → r 0313 complex [cytoplasm] | several | - | - | -
r_0314_complex_formation | KLMA_30221_folding [endoplasmic reticulum] → r 0314 complex [cytoplasm] | several | - | - | -
r_0315_complex_formation | KLMA_20722_folding [endoplasmic reticulum] → r 0315 complex [cytoplasm] | several | - | - | -
r_0320_complex_formation | KLMA_20551_folding [endoplasmic reticulum] → r 0320 complex [cytoplasm] | several | - | - | -
r_0325_complex_formation | KLMA_20308_folding [endoplasmic reticulum] → r 0325 complex [cytoplasm] | several | - | - | -
r_0326_complex_formation | KLMA_60417_folding [endoplasmic reticulum] → r 0326 complex [cytoplasm] | several | - | - | -
r_0327_complex_formation | KLMA_50284_folding [endoplasmic reticulum] → r 0327 complex [cytoplasm] | several | - | - | -
r_0331_1_fwd_complex_formation | KLMA 70426 folding [peroxisome] → r 0331 1 fwd complex [cytoplasm] | several | - | - | -
r_0331_1_rvs_complex_formation | KLMA 70426 folding [peroxisome] → r 0331 1 rvs complex [cytoplasm] | several | - | - | -
r_0332_fwd_complex_formation | KLMA 70426 folding [peroxisome] → r 0332 fwd complex [cytoplasm] | several | - | - | -
r_0332_rvs_complex_formation | KLMA 70426 folding [peroxisome] → r 0332 rvs complex [cytoplasm] | several | - | - | -
r_0337_complex_formation | KLMA_60455_folding [endoplasmic reticulum] → r 0337 complex [cytoplasm] | several | - | - | -
r_0338_complex_formation | KLMA_60455_folding [endoplasmic reticulum] → r 0338 complex [cytoplasm] | several | - | - | -
r_0339_complex_formation | KLMA_60455_folding [endoplasmic reticulum] → r 0339 complex [cytoplasm] | several | - | - | -
r_0342_1_complex_formation | KLMA_30247_folding [endoplasmic reticulum] → r 0342 1 complex [cytoplasm] | several | - | - | -
r_0342_2_complex_formation | KLMA_30327_folding [endoplasmic reticulum] → r 0342 2 complex [cytoplasm] | several | - | - | -
r_0345_4_complex_formation | KLMA 20158 folding [mitochondrion] → r 0345 4 complex [cytoplasm] | several | - | - | -
r_0349_1_complex_formation | KLMA_30505_folding [endoplasmic reticulum] → r 0349 1 complex [cytoplasm] | several | - | - | -
r_0349_4_complex_formation | KLMA_60426_folding [endoplasmic reticulum] → r 0349 4 complex [cytoplasm] | several | - | - | -
r_0349_5_complex_formation | KLMA 10741 folding [nucleus] → r 0349 5 complex [cytoplasm] | several | - | - | -
r_0349_7_complex_formation | KLMA_10508_folding [endoplasmic reticulum] → r 0349 7 complex [cytoplasm] | several | - | - | -
r_0351_1_complex_formation | KLMA_30505_folding [endoplasmic reticulum] → r 0351 1 complex [cytoplasm] | several | - | - | -
r_0351_4_complex_formation | KLMA_60426_folding [endoplasmic reticulum] → r 0351 4 complex [cytoplasm] | several | - | - | -
r_0351_5_complex_formation | KLMA 10741 folding [nucleus] → r 0351 5 complex [cytoplasm] | several | - | - | -
r_0351_7_complex_formation | KLMA_10508_folding [endoplasmic reticulum] → r 0351 7 complex [cytoplasm] | several | - | - | -
r_0356_complex_formation | KLMA 30722 folding [mitochondrion] → r 0356 complex [cytoplasm] | several | - | - | -
r_0357_1_complex_formation | KLMA_30247_folding [endoplasmic reticulum] → r 0357 1 complex [cytoplasm] | several | - | - | -
r_0357_2_complex_formation | KLMA_30327_folding [endoplasmic reticulum] → r 0357 2 complex [cytoplasm] | several | - | - | -
r_0359_2_complex_formation | KLMA_40537_folding [endoplasmic reticulum] → r 0359 2 complex [cytoplasm] | several | - | - | -
r_0361_2_complex_formation | KLMA 70286 folding [mitochondrion] → r 0361 2 complex [cytoplasm] | several | - | - | -
r_0363_complex_formation | KLMA_60263_folding [endoplasmic reticulum] → r 0363 complex [cytoplasm] | several | - | - | -
r_0365_2_fwd_complex_formation | KLMA_40537_folding [endoplasmic reticulum] → r 0365 2 fwd complex [cytoplasm] | several | - | - | -
r_0365_2_rvs_complex_formation | KLMA_40537_folding [endoplasmic reticulum] → r 0365 2 rvs complex [cytoplasm] | several | - | - | -
r_0368_complex_formation | KLMA 10439 folding [mitochondrion] → r 0368 complex [cytoplasm] | several | - | - | -
r_0369_complex_formation | KLMA 60090 folding [nucleus] → r 0369 complex [cytoplasm] | several | - | - | -
r_0370_complex_formation | KLMA 60091 folding [mitochondrion] → r 0370 complex [cytoplasm] | several | - | - | -
r_0376_complex_formation | KLMA_60263_folding [endoplasmic reticulum] → r 0376 complex [cytoplasm] | several | - | - | -
r_0378_complex_formation | KLMA_60542_folding [endoplasmic reticulum] → r 0378 complex [cytoplasm] | several | - | - | -
r_0382_2_complex_formation | KLMA 70286 folding [mitochondrion] → r 0382 2 complex [cytoplasm] | several | - | - | -
r_0384_2_fwd_complex_formation | KLMA 70286 folding [mitochondrion] → r 0384 2 fwd complex [cytoplasm] | several | - | - | -
r_0384_2_rvs_complex_formation | KLMA 70286 folding [mitochondrion] → r 0384 2 rvs complex [cytoplasm] | several | - | - | -
r_0385_2_fwd_complex_formation | KLMA 70286 folding [mitochondrion] → r 0385 2 fwd complex [cytoplasm] | several | - | - | -
r_0385_2_rvs_complex_formation | KLMA 70286 folding [mitochondrion] → r 0385 2 rvs complex [cytoplasm] | several | - | - | -
r_0386_fwd_complex_formation | KLMA 30089 folding [mitochondrion] → r 0386 fwd complex [cytoplasm] | several | - | - | -
r_0386_rvs_complex_formation | KLMA 30089 folding [mitochondrion] → r 0386 rvs complex [cytoplasm] | several | - | - | -
r_0387_complex_formation | KLMA_40266_folding [endoplasmic reticulum] → r 0387 complex [cytoplasm] | several | - | - | -
r_0388_complex_formation | KLMA_40266_folding [endoplasmic reticulum] → r 0388 complex [cytoplasm] | several | - | - | -
r_0389_fwd_complex_formation | KLMA_20319_folding [endoplasmic reticulum] → r 0389 fwd complex [cytoplasm] | several | - | - | -
r_0389_rvs_complex_formation | KLMA_20319_folding [endoplasmic reticulum] → r 0389 rvs complex [cytoplasm] | several | - | - | -
r_0390_fwd_complex_formation | KLMA_60263_folding [endoplasmic reticulum] → r 0390 fwd complex [cytoplasm] | several | - | - | -
r_0390_rvs_complex_formation | KLMA_60263_folding [endoplasmic reticulum] → r 0390 rvs complex [cytoplasm] | several | - | - | -
r_0391_fwd_complex_formation | KLMA_60263_folding [endoplasmic reticulum] → r 0391 fwd complex [cytoplasm] | several | - | - | -
r_0391_rvs_complex_formation | KLMA_60263_folding [endoplasmic reticulum] → r 0391 rvs complex [cytoplasm] | several | - | - | -
r_0393_1_complex_formation | KLMA_10498_folding [endoplasmic reticulum] → r 0393 1 complex [cytoplasm] | several | - | - | -
r_0393_2_complex_formation | KLMA_10599_folding [endoplasmic reticulum] → r 0393 2 complex [cytoplasm] | several | - | - | -
r_0395_complex_formation | KLMA_20600_folding [endoplasmic reticulum] → r 0395 complex [cytoplasm] | several | - | - | -
r_0401_complex_formation | KLMA_30426_folding [endoplasmic reticulum] → r 0401 complex [cytoplasm] | several | - | - | -
r_0404_2_complex_formation | KLMA_10342_folding [endoplasmic reticulum] → r 0404 2 complex [cytoplasm] | several | - | - | -
r_0407_complex_formation | KLMA_30430_folding [endoplasmic reticulum] → r 0407 complex [cytoplasm] | several | - | - | -
r_0408_complex_formation | KLMA_30430_folding [endoplasmic reticulum] → r 0408 complex [cytoplasm] | several | - | - | -
r_0416_fwd_complex_formation | KLMA 70426 folding [peroxisome] → r 0416 fwd complex [cytoplasm] | several | - | - | -
r_0416_rvs_complex_formation | KLMA 70426 folding [peroxisome] → r 0416 rvs complex [cytoplasm] | several | - | - | -
r_0417_1_fwd_complex_formation | KLMA 70426 folding [peroxisome] → r 0417 1 fwd complex [cytoplasm] | several | - | - | -
r_0417_1_rvs_complex_formation | KLMA 70426 folding [peroxisome] → r 0417 1 rvs complex [cytoplasm] | several | - | - | -
r_0418_fwd_complex_formation | KLMA 70426 folding [peroxisome] → r 0418 fwd complex [cytoplasm] | several | - | - | -
r_0418_rvs_complex_formation | KLMA 70426 folding [peroxisome] → r 0418 rvs complex [cytoplasm] | several | - | - | -
r_0419_1_fwd_complex_formation | KLMA 70426 folding [peroxisome] → r 0419 1 fwd complex [cytoplasm] | several | - | - | -
r_0419_1_rvs_complex_formation | KLMA 70426 folding [peroxisome] → r 0419 1 rvs complex [cytoplasm] | several | - | - | -
r_0420_fwd_complex_formation | KLMA 70426 folding [peroxisome] → r 0420 fwd complex [cytoplasm] | several | - | - | -
r_0420_rvs_complex_formation | KLMA 70426 folding [peroxisome] → r 0420 rvs complex [cytoplasm] | several | - | - | -
r_0421_1_fwd_complex_formation | KLMA 70426 folding [peroxisome] → r 0421 1 fwd complex [cytoplasm] | several | - | - | -
r_0421_1_rvs_complex_formation | KLMA 70426 folding [peroxisome] → r 0421 1 rvs complex [cytoplasm] | several | - | - | -
r_0427_fwd_complex_formation | KLMA 20263 folding [peroxisome] → r 0427 fwd complex [cytoplasm] | several | - | - | -
r_0427_rvs_complex_formation | KLMA 20263 folding [peroxisome] → r 0427 rvs complex [cytoplasm] | several | - | - | -
r_0428_fwd_complex_formation | KLMA 20263 folding [peroxisome] → r 0428 fwd complex [cytoplasm] | several | - | - | -
r_0428_rvs_complex_formation | KLMA 20263 folding [peroxisome] → r 0428 rvs complex [cytoplasm] | several | - | - | -
r_0429_fwd_complex_formation | KLMA 60086 folding [peroxisome] → r 0429 fwd complex [cytoplasm] | several | - | - | -
r_0429_rvs_complex_formation | KLMA 60086 folding [peroxisome] → r 0429 rvs complex [cytoplasm] | several | - | - | -
r_0430_fwd_complex_formation | KLMA 60086 folding [peroxisome] → r 0430 fwd complex [cytoplasm] | several | - | - | -
r_0430_rvs_complex_formation | KLMA 60086 folding [peroxisome] → r 0430 rvs complex [cytoplasm] | several | - | - | -
r_0431_fwd_complex_formation | KLMA 60086 folding [peroxisome] → r 0431 fwd complex [cytoplasm] | several | - | - | -
r_0431_rvs_complex_formation | KLMA 60086 folding [peroxisome] → r 0431 rvs complex [cytoplasm] | several | - | - | -
r_0432_complex_formation | KLMA 60086 folding [peroxisome] → r 0432 complex [cytoplasm] | several | - | - | -
r_0433_fwd_complex_formation | KLMA 60086 folding [peroxisome] → r 0433 fwd complex [cytoplasm] | several | - | - | -
r_0433_rvs_complex_formation | KLMA 60086 folding [peroxisome] → r 0433 rvs complex [cytoplasm] | several | - | - | -
r_0434_fwd_complex_formation | KLMA 60086 folding [peroxisome] → r 0434 fwd complex [cytoplasm] | several | - | - | -
r_0434_rvs_complex_formation | KLMA 60086 folding [peroxisome] → r 0434 rvs complex [cytoplasm] | several | - | - | -
r_0435_fwd_complex_formation | KLMA 60086 folding [peroxisome] → r 0435 fwd complex [cytoplasm] | several | - | - | -
r_0435_rvs_complex_formation | KLMA 60086 folding [peroxisome] → r 0435 rvs complex [cytoplasm] | several | - | - | -
r_0436_fwd_complex_formation | KLMA 60086 folding [peroxisome] → r 0436 fwd complex [cytoplasm] | several | - | - | -
r_0436_rvs_complex_formation | KLMA 60086 folding [peroxisome] → r 0436 rvs complex [cytoplasm] | several | - | - | -
r_0437_fwd_complex_formation | KLMA 60086 folding [peroxisome] → r 0437 fwd complex [cytoplasm] | several | - | - | -
r_0437_rvs_complex_formation | KLMA 60086 folding [peroxisome] → r 0437 rvs complex [cytoplasm] | several | - | - | -
r_0438_fwd_complex_formation | KLMA 60086 folding [peroxisome] → r 0438 fwd complex [cytoplasm] | several | - | - | -
r_0438_rvs_complex_formation | KLMA 60086 folding [peroxisome] → r 0438 rvs complex [cytoplasm] | several | - | - | -
r_0440_1_complex_formation | KLMA 30300 folding [nucleus] → r 0440 1 complex [cytoplasm] | several | - | - | -
r_0440_2_complex_formation | KLMA 20408 folding [nucleus] → r 0440 2 complex [cytoplasm] | several | - | - | -
r_0440_3_complex_formation | KLMA 60284 folding [nucleus] → r 0440 3 complex [cytoplasm] | several | - | - | -
r_0440_4_complex_formation | KLMA 10772 folding [nucleus] → r 0440 4 complex [cytoplasm] | several | - | - | -
r_0440_6_complex_formation | KLMA 50295 folding [nucleus] → r 0440 6 complex [cytoplasm] | several | - | - | -
r_0440_7_complex_formation | KLMA 50381 folding[Golgi] [Golgi] → r 0440 7 complex [cytoplasm] | several | - | - | -
r_0441_1_complex_formation | KLMA 10772 folding [nucleus] → r 0441 1 complex [cytoplasm] | several | - | - | -
r_0444_complex_formation | KLMA 50381 folding[Golgi] [Golgi] → r 0444 complex [cytoplasm] | several | - | - | -
r_0446_2_complex_formation | KLMA 30292 folding [mitochondrion] → r 0446 2 complex [cytoplasm] | several | - | - | -
r_0448_2_complex_formation | KLMA 30679 folding [mitochondrion] → r 0448 2 complex [cytoplasm] | several | - | - | -
r_0452_1_complex_formation | KLMA 30281 folding[Golgi] [Golgi] → r 0452 1 complex [cytoplasm] | several | - | - | -
r_0452_2_complex_formation | KLMA 50381 folding[Golgi] [Golgi] → r 0452 2 complex [cytoplasm] | several | - | - | -
r_0455_2_complex_formation | KLMA_10794_folding [mitochondrial membrane] → r 0455 2 complex [cytoplasm] | several | - | - | -
r_0455_4_complex_formation | KLMA_10222_folding [mitochondrial membrane] → r 0455 4 complex [cytoplasm] | several | - | - | -
r_0455_5_complex_formation | KLMA 20808 folding [mitochondrion] → r 0455 5 complex [cytoplasm] | several | - | - | -
r_0455_9_complex_formation | KLMA 50381 folding[Golgi] [Golgi] → r 0455 9 complex [cytoplasm] | several | - | - | -
r_0456_1_complex_formation | KLMA 30281 folding[Golgi] [Golgi] → r 0456 1 complex [cytoplasm] | several | - | - | -
r_0456_3_complex_formation | KLMA 50381 folding[Golgi] [Golgi] → r 0456 3 complex [cytoplasm] | several | - | - | -
r_0463_complex_formation | KLMA 50381 folding[Golgi] [Golgi] → r 0463 complex [cytoplasm] | several | - | - | -
r_0464_1_complex_formation | KLMA 30281 folding[Golgi] [Golgi] → r 0464 1 complex [cytoplasm] | several | - | - | -
r_0464_3_complex_formation | KLMA 50381 folding[Golgi] [Golgi] → r 0464 3 complex [cytoplasm] | several | - | - | -
r_0465_1_complex_formation | KLMA 30281 folding[Golgi] [Golgi] → r 0465 1 complex [cytoplasm] | several | - | - | -
r_0465_2_complex_formation | KLMA 50381 folding[Golgi] [Golgi] → r 0465 2 complex [cytoplasm] | several | - | - | -
r_0466_complex_formation | KLMA 80296 folding [mitochondrion] → r 0466 complex [cytoplasm] | several | - | - | -
r_0469_2_complex_formation | KLMA 30679 folding [mitochondrion] → r 0469 2 complex [cytoplasm] | several | - | - | -
r_0474_2_complex_formation | KLMA 30679 folding [mitochondrion] → r 0474 2 complex [cytoplasm] | several | - | - | -
r_0480_2_fwd_complex_formation | KLMA 30292 folding [mitochondrion] → r 0480 2 fwd complex [cytoplasm] | several | - | - | -
r_0480_2_rvs_complex_formation | KLMA 30292 folding [mitochondrion] → r 0480 2 rvs complex [cytoplasm] | several | - | - | -
r_0485_1_complex_formation | KLMA 30281 folding[Golgi] [Golgi] → r 0485 1 complex [cytoplasm] | several | - | - | -
r_0485_3_complex_formation | KLMA 50381 folding[Golgi] [Golgi] → r 0485 3 complex [cytoplasm] | several | - | - | -
r_0487_2_complex_formation | KLMA 30679 folding [mitochondrion] → r 0487 2 complex [cytoplasm] | several | - | - | -
r_0491_2_complex_formation | KLMA 30679 folding [mitochondrion] → r 0491 2 complex [cytoplasm] | several | - | - | -
r_0492_complex_formation | KLMA 20057 folding [peroxisome] → r 0492 complex [cytoplasm] | several | - | - | -
r_0500_2_complex_formation | KLMA 30679 folding [mitochondrion] → r 0500 2 complex [cytoplasm] | several | - | - | -
r_0501_1_complex_formation | KLMA 30281 folding[Golgi] [Golgi] → r 0501 1 complex [cytoplasm] | several | - | - | -
r_0501_3_complex_formation | KLMA 50381 folding[Golgi] [Golgi] → r 0501 3 complex [cytoplasm] | several | - | - | -
r_0503_complex_formation | KLMA 40488 folding [mitochondrion] → r 0503 complex [cytoplasm] | several | - | - | -
r_0504_1_complex_formation | KLMA 30281 folding[Golgi] [Golgi] → r 0504 1 complex [cytoplasm] | several | - | - | -
r_0504_3_complex_formation | KLMA 50381 folding[Golgi] [Golgi] → r 0504 3 complex [cytoplasm] | several | - | - | -
r_0518_1_complex_formation | KLMA 30281 folding[Golgi] [Golgi] → r 0518 1 complex [cytoplasm] | several | - | - | -
r_0518_2_complex_formation | KLMA 50381 folding[Golgi] [Golgi] → r 0518 2 complex [cytoplasm] | several | - | - | -
r_0523_complex_formation | KLMA 50381 folding[Golgi] [Golgi] → r 0523 complex [cytoplasm] | several | - | - | -
r_0525_2_complex_formation | KLMA 30679 folding [mitochondrion] → r 0525 2 complex [cytoplasm] | several | - | - | -
r_0527_complex_formation | KLMA 50381 folding[Golgi] [Golgi] → r 0527 complex [cytoplasm] | several | - | - | -
r_0530_complex_formation | KLMA 50381 folding[Golgi] [Golgi] → r 0530 complex [cytoplasm] | several | - | - | -
r_0535_1_complex_formation | KLMA 30281 folding[Golgi] [Golgi] → r 0535 1 complex [cytoplasm] | several | - | - | -
r_0535_3_complex_formation | KLMA 50381 folding[Golgi] [Golgi] → r 0535 3 complex [cytoplasm] | several | - | - | -
r_0537_2_complex_formation | KLMA 30679 folding [mitochondrion] → r 0537 2 complex [cytoplasm] | several | - | - | -
r_0549_2_complex_formation | KLMA 30679 folding [mitochondrion] → r 0549 2 complex [cytoplasm] | several | - | - | -
r_0551_2_complex_formation | KLMA 30679 folding [mitochondrion] → r 0551 2 complex [cytoplasm] | several | - | - | -
r_0565_complex_formation | KLMA 50381 folding[Golgi] [Golgi] → r 0565 complex [cytoplasm] | several | - | - | -
r_0569_complex_formation | KLMA 50381 folding[Golgi] [Golgi] → r 0569 complex [cytoplasm] | several | - | - | -
r_0575_2_complex_formation | KLMA 30679 folding [mitochondrion] → r 0575 2 complex [cytoplasm] | several | - | - | -
r_0583_fwd_complex_formation | KLMA 70448 folding [nucleus] → r 0583 fwd complex [cytoplasm] | several | - | - | -
r_0583_rvs_complex_formation | KLMA 70448 folding [nucleus] → r 0583 rvs complex [cytoplasm] | several | - | - | -
r_0584_fwd_complex_formation | KLMA 40139 folding [mitochondrion] → r 0584 fwd complex [cytoplasm] | several | - | - | -
r_0584_rvs_complex_formation | KLMA 40139 folding [mitochondrion] → r 0584 rvs complex [cytoplasm] | several | - | - | -
r_0591_2_fwd_complex_formation | KLMA 40083 folding [peroxisome] → r 0591 2 fwd complex [cytoplasm] | several | - | - | -
r_0591_2_rvs_complex_formation | KLMA 40083 folding [peroxisome] → r 0591 2 rvs complex [cytoplasm] | several | - | - | -
r_0592_2_fwd_complex_formation | KLMA 40083 folding [peroxisome] → r 0592 2 fwd complex [cytoplasm] | several | - | - | -
r_0592_2_rvs_complex_formation | KLMA 40083 folding [peroxisome] → r 0592 2 rvs complex [cytoplasm] | several | - | - | -
r_0597_complex_formation | KLMA 30424 folding [mitochondrion] → r 0597 complex [cytoplasm] | several | - | - | -
r_0598_complex_formation | KLMA 30424 folding [mitochondrion] → r 0598 complex [cytoplasm] | several | - | - | -
r_0605_1_fwd_complex_formation | KLMA 80395 folding [mitochondrion] → r 0605 1 fwd complex [cytoplasm] | several | - | - | -
r_0605_1_rvs_complex_formation | KLMA 80395 folding [mitochondrion] → r 0605 1 rvs complex [cytoplasm] | several | - | - | -
r_0609_2_fwd_complex_formation | KLMA 50297 folding [mitochondrion] → r 0609 2 fwd complex [cytoplasm] | several | - | - | -
r_0609_2_rvs_complex_formation | KLMA 50297 folding [mitochondrion] → r 0609 2 rvs complex [cytoplasm] | several | - | - | -
r_0610_1_complex_formation | KLMA 10437 folding [peroxisome] → r 0610 1 complex [cytoplasm] | several | - | - | -
r_0610_2_complex_formation | KLMA 20774 folding [peroxisome] → r 0610 2 complex [cytoplasm] | several | - | - | -
r_0610_3_complex_formation | KLMA 30640 folding [peroxisome] → r 0610 3 complex [cytoplasm] | several | - | - | -
r_0615_complex_formation | KLMA 30530 folding [mitochondrion] → r 0615 complex [cytoplasm] | several | - | - | -
r_0616_1_fwd_complex_formation | KLMA 50050 folding [mitochondrion] → r 0616 1 fwd complex [cytoplasm] | several | - | - | -
r_0616_1_rvs_complex_formation | KLMA 50050 folding [mitochondrion] → r 0616 1 rvs complex [cytoplasm] | several | - | - | -
r_0617_1_fwd_complex_formation | KLMA 50050 folding [mitochondrion] → r 0617 1 fwd complex [cytoplasm] | several | - | - | -
r_0617_1_rvs_complex_formation | KLMA 50050 folding [mitochondrion] → r 0617 1 rvs complex [cytoplasm] | several | - | - | -
r_0618_complex_formation | KLMA 50297 folding [mitochondrion] → r 0618 complex [cytoplasm] | several | - | - | -
r_0619_complex_formation | KLMA 50297 folding [mitochondrion] → r 0619 complex [cytoplasm] | several | - | - | -
r_0636_complex_formation | KLMA 50333 folding [mitochondrion] → r 0636 complex [cytoplasm] | several | - | - | -
r_0637_complex_formation | KLMA 50231 folding [mitochondrion] → r 0637 complex [cytoplasm] | several | - | - | -
r_0640_4_fwd_complex_formation | KLMA 20158 folding [mitochondrion] → r 0640 4 fwd complex [cytoplasm] | several | - | - | -
r_0640_4_rvs_complex_formation | KLMA 20158 folding [mitochondrion] → r 0640 4 rvs complex [cytoplasm] | several | - | - | -
r_0640_5_fwd_complex_formation | KLMA 20005 folding [mitochondrion] → r 0640 5 fwd complex [cytoplasm] | several | - | - | -
r_0640_5_rvs_complex_formation | KLMA 20005 folding [mitochondrion] → r 0640 5 rvs complex [cytoplasm] | several | - | - | -
r_0640_7_fwd_complex_formation | KLMA 40624 folding [mitochondrion] → r 0640 7 fwd complex [cytoplasm] | several | - | - | -
r_0640_7_rvs_complex_formation | KLMA 40624 folding [mitochondrion] → r 0640 7 rvs complex [cytoplasm] | several | - | - | -
r_0641_4_fwd_complex_formation | KLMA 20158 folding [mitochondrion] → r 0641 4 fwd complex [cytoplasm] | several | - | - | -
r_0641_4_rvs_complex_formation | KLMA 20158 folding [mitochondrion] → r 0641 4 rvs complex [cytoplasm] | several | - | - | -
r_0641_5_fwd_complex_formation | KLMA 20005 folding [mitochondrion] → r 0641 5 fwd complex [cytoplasm] | several | - | - | -
r_0641_5_rvs_complex_formation | KLMA 20005 folding [mitochondrion] → r 0641 5 rvs complex [cytoplasm] | several | - | - | -
r_0641_7_fwd_complex_formation | KLMA 40624 folding [mitochondrion] → r 0641 7 fwd complex [cytoplasm] | several | - | - | -
r_0641_7_rvs_complex_formation | KLMA 40624 folding [mitochondrion] → r 0641 7 rvs complex [cytoplasm] | several | - | - | -
r_0649_3_fwd_complex_formation | KLMA 30325 folding [peroxisome] → r 0649 3 fwd complex [cytoplasm] | several | - | - | -
r_0649_3_rvs_complex_formation | KLMA 30325 folding [peroxisome] → r 0649 3 rvs complex [cytoplasm] | several | - | - | -
r_0650_2_fwd_complex_formation | KLMA 40083 folding [peroxisome] → r 0650 2 fwd complex [cytoplasm] | several | - | - | -
r_0650_2_rvs_complex_formation | KLMA 40083 folding [peroxisome] → r 0650 2 rvs complex [cytoplasm] | several | - | - | -
r_0651_2_fwd_complex_formation | KLMA 40083 folding [peroxisome] → r 0651 2 fwd complex [cytoplasm] | several | - | - | -
r_0651_2_rvs_complex_formation | KLMA 40083 folding [peroxisome] → r 0651 2 rvs complex [cytoplasm] | several | - | - | -
r_0652_1_complex_formation | KLMA 40047 folding [mitochondrion] → r 0652 1 complex [cytoplasm] | several | - | - | -
r_0654_complex_formation | KLMA 30325 folding [peroxisome] → r 0654 complex [cytoplasm] | several | - | - | -
r_0658_2_complex_formation | KLMA 40238 folding [mitochondrion] → r 0658 2 complex [cytoplasm] | several | - | - | -
r_0661_3_complex_formation | KLMA 30325 folding [peroxisome] → r 0661 3 complex [cytoplasm] | several | - | - | -
r_0662_2_fwd_complex_formation | KLMA 40083 folding [peroxisome] → r 0662 2 fwd complex [cytoplasm] | several | - | - | -
r_0662_2_rvs_complex_formation | KLMA 40083 folding [peroxisome] → r 0662 2 rvs complex [cytoplasm] | several | - | - | -
r_0663_2_complex_formation | KLMA 40083 folding [peroxisome] → r 0663 2 complex [cytoplasm] | several | - | - | -
r_0669_1_complex_formation | KLMA 40047 folding [mitochondrion] → r 0669 1 complex [cytoplasm] | several | - | - | -
r_0676_2_fwd_complex_formation | KLMA 40083 folding [peroxisome] → r 0676 2 fwd complex [cytoplasm] | several | - | - | -
r_0676_2_rvs_complex_formation | KLMA 40083 folding [peroxisome] → r 0676 2 rvs complex [cytoplasm] | several | - | - | -
r_0687_fwd_complex_formation | KLMA 70426 folding [peroxisome] → r 0687 fwd complex [cytoplasm] | several | - | - | -
r_0687_rvs_complex_formation | KLMA 70426 folding [peroxisome] → r 0687 rvs complex [cytoplasm] | several | - | - | -
r_0688_1_fwd_complex_formation | KLMA 70426 folding [peroxisome] → r 0688 1 fwd complex [cytoplasm] | several | - | - | -
r_0688_1_rvs_complex_formation | KLMA 70426 folding [peroxisome] → r 0688 1 rvs complex [cytoplasm] | several | - | - | -
r_0689_fwd_complex_formation | KLMA 70426 folding [peroxisome] → r 0689 fwd complex [cytoplasm] | several | - | - | -
r_0689_rvs_complex_formation | KLMA 70426 folding [peroxisome] → r 0689 rvs complex [cytoplasm] | several | - | - | -
r_0690_fwd_complex_formation | KLMA 70426 folding [peroxisome] → r 0690 fwd complex [cytoplasm] | several | - | - | -
r_0690_rvs_complex_formation | KLMA 70426 folding [peroxisome] → r 0690 rvs complex [cytoplasm] | several | - | - | -
r_0691_1_fwd_complex_formation | KLMA 70426 folding [peroxisome] → r 0691 1 fwd complex [cytoplasm] | several | - | - | -
r_0691_1_rvs_complex_formation | KLMA 70426 folding [peroxisome] → r 0691 1 rvs complex [cytoplasm] | several | - | - | -
r_0692_complex_formation | KLMA 30105 folding [mitochondrion] + KLMA 30148 folding [mitochondrion] → r 0692 complex [cytoplasm] | several | - | - | -
r_0693_1_fwd_complex_formation | KLMA 30105 folding [mitochondrion] → r 0693 1 fwd complex [cytoplasm] | several | - | - | -
r_0693_1_rvs_complex_formation | KLMA 30105 folding [mitochondrion] → r 0693 1 rvs complex [cytoplasm] | several | - | - | -
r_0693_2_fwd_complex_formation | KLMA 30148 folding [mitochondrion] → r 0693 2 fwd complex [cytoplasm] | several | - | - | -
r_0693_2_rvs_complex_formation | KLMA 30148 folding [mitochondrion] → r 0693 2 rvs complex [cytoplasm] | several | - | - | -
r_0698_2_complex_formation | KLMA 60226 folding [mitochondrion] → r 0698 2 complex [cytoplasm] | several | - | - | -
r_0699_2_complex_formation | KLMA 60226 folding [mitochondrion] → r 0699 2 complex [cytoplasm] | several | - | - | -
r_0701_2_complex_formation | KLMA 60393 folding [mitochondrion] → r 0701 2 complex [cytoplasm] | several | - | - | -
r_0702_2_complex_formation | KLMA 70077 folding [mitochondrion] → r 0702 2 complex [cytoplasm] | several | - | - | -
r_0706_fwd_complex_formation | KLMA 30631 folding [mitochondrion] → r 0706 fwd complex [cytoplasm] | several | - | - | -
r_0706_rvs_complex_formation | KLMA 30631 folding [mitochondrion] → r 0706 rvs complex [cytoplasm] | several | - | - | -
r_0707_complex_formation | KLMA 40259 folding [mitochondrion] → r 0707 complex [cytoplasm] | several | - | - | -
r_0708_fwd_complex_formation | KLMA 30631 folding [mitochondrion] → r 0708 fwd complex [cytoplasm] | several | - | - | -
r_0708_rvs_complex_formation | KLMA 30631 folding [mitochondrion] → r 0708 rvs complex [cytoplasm] | several | - | - | -
r_0709_fwd_complex_formation | KLMA 30631 folding [mitochondrion] → r 0709 fwd complex [cytoplasm] | several | - | - | -
r_0709_rvs_complex_formation | KLMA 30631 folding [mitochondrion] → r 0709 rvs complex [cytoplasm] | several | - | - | -
r_0710_complex_formation | KLMA 40259 folding [mitochondrion] → r 0710 complex [cytoplasm] | several | - | - | -
r_0711_fwd_complex_formation | KLMA 30631 folding [mitochondrion] → r 0711 fwd complex [cytoplasm] | several | - | - | -
r_0711_rvs_complex_formation | KLMA 30631 folding [mitochondrion] → r 0711 rvs complex [cytoplasm] | several | - | - | -
r_0712_complex_formation | KLMA 80130 folding [mitochondrion] → r 0712 complex [cytoplasm] | several | - | - | -
r_0713_complex_formation | KLMA 80130 folding [mitochondrion] → r 0713 complex [cytoplasm] | several | - | - | -
r_0714_2_complex_formation | KLMA 60493 folding [nucleus] → r 0714 2 complex [cytoplasm] | several | - | - | -
r_0715_2_complex_formation | KLMA 60493 folding [nucleus] → r 0715 2 complex [cytoplasm] | several | - | - | -
r_0720_fwd_complex_formation | KLMA 30527 folding [mitochondrion] → r 0720 fwd complex [cytoplasm] | several | - | - | -
r_0720_rvs_complex_formation | KLMA 30527 folding [mitochondrion] → r 0720 rvs complex [cytoplasm] | several | - | - | -
r_0721_fwd_complex_formation | KLMA 30527 folding [mitochondrion] → r 0721 fwd complex [cytoplasm] | several | - | - | -
r_0721_rvs_complex_formation | KLMA 30527 folding [mitochondrion] → r 0721 rvs complex [cytoplasm] | several | - | - | -
r_0724_complex_formation | KLMA 60541 folding [mitochondrion] → r 0724 complex [cytoplasm] | several | - | - | -
r_0725_fwd_complex_formation | KLMA 50493 folding [mitochondrion] → r 0725 fwd complex [cytoplasm] | several | - | - | -
r_0725_rvs_complex_formation | KLMA 50493 folding [mitochondrion] → r 0725 rvs complex [cytoplasm] | several | - | - | -
r_0729_2_fwd_complex_formation | KLMA 40588 folding [nucleus] → r 0729 2 fwd complex [cytoplasm] | several | - | - | -
r_0729_2_rvs_complex_formation | KLMA 40588 folding [nucleus] → r 0729 2 rvs complex [cytoplasm] | several | - | - | -
r_0729_4_fwd_complex_formation | KLMA 60252 folding [nucleus] → r 0729 4 fwd complex [cytoplasm] | several | - | - | -
r_0729_4_rvs_complex_formation | KLMA 60252 folding [nucleus] → r 0729 4 rvs complex [cytoplasm] | several | - | - | -
r_0729_5_fwd_complex_formation | KLMA 10383 folding [nucleus] → r 0729 5 fwd complex [cytoplasm] | several | - | - | -
r_0729_5_rvs_complex_formation | KLMA 10383 folding [nucleus] → r 0729 5 rvs complex [cytoplasm] | several | - | - | -
r_0730_2_fwd_complex_formation | KLMA 40588 folding [nucleus] → r 0730 2 fwd complex [cytoplasm] | several | - | - | -
r_0730_2_rvs_complex_formation | KLMA 40588 folding [nucleus] → r 0730 2 rvs complex [cytoplasm] | several | - | - | -
r_0730_4_fwd_complex_formation | KLMA 60252 folding [nucleus] → r 0730 4 fwd complex [cytoplasm] | several | - | - | -
r_0730_4_rvs_complex_formation | KLMA 60252 folding [nucleus] → r 0730 4 rvs complex [cytoplasm] | several | - | - | -